KBase model GCF_000284375.1: Pentose and glucuronate interconversions
Organism: Bradyrhizobium japonicum USDA 6
10 reactions and 14 genes.
The model file names no subsystems; reactions are grouped by the subsystem or pathway that their identifiers have in BiGG, VMH, KEGG or MetaCyc, so a group may be only a fragment of its pathway.

1. D-xylose aldose-ketose-isomerase (rxn01044_c0), EC 5.3.1.5
   Xylose ⇌ D-Lyxulose  (cytosol)
   Genes: BJ6T_RS05605

2. ATP:D-xylulose 5-phosphotransferase (rxn01199_c0), EC 2.7.1.17
   ATP + D-Lyxulose ⇌ ADP + H+ + D-Xylulose5-phosphate  (cytosol)
   Genes: BJ6T_RS05600 and BJ6T_RS30920

3. UTP:alpha-D-glucose-1-phosphate uridylyltransferase (rxn00213_c0), EC 2.7.7.9
   UTP + Glucose-1-phosphate ⇌ PPi + UDP-glucose  (cytosol)
   Genes: BJ6T_RS39840

4. D-Xylonate hydro-lyase (rxn01753_c0), EC 4.2.1.82
   D-Xylonate → H2O + 2-Dehydro-3-deoxy-D-xylonate  (cytosol)
   Genes: BJ6T_RS28450

5. 2,5-dioxopentanoate:NADP+ 5-oxidoreductase (rxn00196_c0), EC 1.2.1.26, 1.2.1.3
   H2O + NADP + 2,5-Dioxopentanoate → NADPH + 2-Oxoglutarate + 2 H+  (cytosol)
   Genes: BJ6T_RS18390 and BJ6T_RS31090 and BJ6T_RS29250

6. D-altronate hydro-lyase (2-dehydro-3-deoxy-D-gluconate-forming) (rxn01122_c0), EC 4.2.1.7
   D-Altronate → H2O + 2-keto-3-deoxygluconate  (cytosol)
   Genes: BJ6T_RS32660

7. D-Mannonate:NAD+ 5-oxidoreductase (rxn01775_c0), EC 1.1.1.57
   NAD + D-Mannonate ⇌ NADH + H+ + D-Fructuronate  (cytosol)
   Genes: BJ6T_RS12360

8. D-mannonate hydro-lyase (rxn03885_c0), EC 4.2.1.8
   D-Mannonate → H2O + 2-keto-3-deoxygluconate  (cytosol)
   Genes: BJ6T_RS12390

9. Ribitol:NAD+ 2-oxidoreductase (rxn01383_c0), EC 1.1.1.56
   NAD + Ribitol ⇌ NADH + H+ + D-Ribulose  (cytosol)
   Genes: BJ6T_RS13340 and BJ6T_RS31380

10. ATP:D-ribulose 5-phosphotransferase (rxn01114_c0), EC 2.7.1.16, 2.7.1.47
   ATP + D-Ribulose ⇌ ADP + H+ + D-Ribulose5-phosphate  (cytosol)
   Genes: BJ6T_RS31375